CDP-diacylglycerol biosynthesis II in an organism or community that the file does not name
Subsystem of output_pathwaytools_UTI89 (PaulineGHG/aucomana), a genome-scale metabolic model of an organism or community that the file does not name. It holds 4 reactions and 6 genes.

1. glycerol-3-phosphate dehydrogenase (NAD+) (GLYC3PDEHYDROGBIOSYN-RXN)
   H+ + glycerone phosphate + NAD(P)H => sn-glycerol 3-phosphate + NAD(P)+  (cytosol)
   Genes: UTI89_C4149

2. glycerol-3-phosphate acyltransferase (RXN-10462)
   an acyl-[acyl-carrier protein] + sn-glycerol 3-phosphate => a 1-acyl-sn-glycerol 3-phosphate + a soluble [acyl-carrier protein]  (cytosol)
   Genes: UTI89_C4611

3. 1-acyl-sn-glycerol-3-phosphate acyltransferase (1-ACYLGLYCEROL-3-P-ACYLTRANSFER-RXN)
   an acyl-[acyl-carrier protein] + a 1-acyl-sn-glycerol 3-phosphate => a 1,2-diacyl-sn-glycerol 3-phosphate + a soluble [acyl-carrier protein]  (cytosol)
   Genes: (UTI89_C4450) or (UTI89_C3444)

4. phosphatidate cytidylyltransferase (CDPDIGLYSYN-RXN)
   H+ + CTP + a 1,2-diacyl-sn-glycerol 3-phosphate => a CDP-diacylglycerol + diphosphate  (cytosol)
   Genes: (UTI89_C0190) or (UTI89_C1631)